Lactobacillus reuteri strain KLR2007 (Tjmoutinho/Lactobacillus): Anthocyanin biosynthesis
Organism: Limosilactobacillus reuteri
6 reactions and 1 gene.
The model file names no subsystems; reactions are grouped by the subsystem or pathway that their identifiers have in BiGG, VMH, KEGG or MetaCyc, so a group may be only a fragment of its pathway.

reaction | equation | compartment | EC | gene rule | PMID
hydroxycinnamoyl-CoA:anthocyanidin 3,5-diglucoside 5-O-glucoside-6'''-O-hydroxycinnamoyltransferase | 4-Coumaroyl-CoA + Pelargonin ⇌ CoA + Pelargonidin 3-O-beta-D-glucoside 5-O-(6-coumaroyl-beta-D-glucoside) | cytosol | 2.3.1.153 | 1598_._298_._peg_._615 | -
hydroxycinnamoyl-CoA:anthocyanidin 3,5-diglucoside 5-O-glucoside-6'''-O-hydroxycinnamoyltransferase | Caffeoyl-CoA + Cyanin ⇌ CoA + Cyanidin 3-glucoside 5-caffeoylglucoside | cytosol | 2.3.1.153 | 1598_._298_._peg_._615 | -
hydroxycinnamoyl-CoA:anthocyanidin 3,5-diglucoside 5-O-glucoside-6'''-O-hydroxycinnamoyltransferase | Caffeoyl-CoA + Delphin ⇌ CoA + Delphinidin 3-glucoside 5-caffoyl-glucoside | cytosol | 2.3.1.153 | 1598_._298_._peg_._615 | -
hydroxycinnamoyl-CoA:anthocyanidin 3,5-diglucoside 5-O-glucoside-6'''-O-hydroxycinnamoyltransferase | 4-Coumaroyl-CoA + Delphin ⇌ CoA + Delphinidin 3-O-beta-D-glucoside 5-O-(6-coumaroyl-beta-D-glucoside) | cytosol | 2.3.1.153 | 1598_._298_._peg_._615 | -
hydroxycinnamoyl-CoA:anthocyanidin 3,5-diglucoside 5-O-glucoside-6'''-O-hydroxycinnamoyltransferase | Caffeoyl-CoA + Pelargonin ⇌ CoA + Pelargonidin 3-glucoside 5-caffeoylglucoside | cytosol | 2.3.1.153 | 1598_._298_._peg_._615 | -
hydroxycinnamoyl-CoA:anthocyanidin 3,5-diglucoside 5-O-glucoside-6'''-O-hydroxycinnamoyltransferase | 4-Coumaroyl-CoA + Cyanin ⇌ CoA + Cyanidin 3-O-beta-D-glucoside 5-O-(6-coumaroyl-beta-D-glucoside) | cytosol | 2.3.1.153 | 1598_._298_._peg_._615 | -